Reactions with no subsystem in an organism or community that the file does not name
Subsystem of SRR9220383.asm1 (Gibbons-Lab/2021_microbiome_course_data), a genome-scale metabolic model of an organism or community that the file does not name. It holds 46 reactions and 28 genes.

1. Aryl alcohol dehydrogenase
   NADH + Phenylacetaldehyde <-> NAD+ + Phenylethyl alcohol  (cytosol)
   Genes: k141_12_153

2. Phosphomethylpyrimidine synthase
   5-amino-1-(5-phospho-D-ribosyl)imidazole + S-Adenosyl-L-methionine -> 4-Amino-2-methyl-5-phosphomethylpyrimidine + Carbon monoxide + 5'-Deoxyadenosine + Formate + H+ + L-Methionine  (cytosol)
   Genes: k141_12_195

3. 4-amino-5-hydroxymethyl-2-methylpyrimidine 5-phosphotransferase (ATP)
   4-Amino-2-methyl-5-phosphomethylpyrimidine + ATP -> 2-Methyl-4-amino-5-hydroxymethylpyrimidine diphosphate + ADP + H+  (cytosol)

4. Biomass reaction
   0.000223 10-Formyltetrahydrofolate + 0.513689 L-Alanine + 0.000223 S-Adenosyl-L-methionine + 0.295792 L-Arginine + 0.241055 L-Asparagine + 0.241055 L-Aspartate + 54.1248 ATP + 0.005205 Calcium + 0.005205 Chloride + 0.000576 CoA + 0.0001 Co2+ + 0.133508 CTP + 0.000709 Copper + 0.09158 L-Cysteine + 0.026166 DATP + 0.027017 DCTP + 0.027017 DGTP + 0.026166 DTTP + 0.000223 FAD + 0.006715 Fe2+ + 0.007808 Iron (Fe3+) + 0.26316 L-Glutamine + 0.26316 L-Glutamate + 0.612638 Glycine + 0.215096 GTP + 48.6015 H2O + 0.094738 L-Histidine + 0.290529 L-Isoleucine + 0.195193 Potassium + 0.450531 L-Leucine + 0.343161 L-Lysine + 0.153686 L-Methionine + 0.008675 Magnesium + 0.000223 5,10-Methylenetetrahydrofolate + 0.000691 Manganese + 0.0001 Menaquinol 8 + 0.001831 NAD+ + 0.000447 NADP+ + 0.185265 L-Phenylalanine + 0.221055 L-Proline + 0.000223 Pyridoxal 5'-phosphate + 0.000223 Riboflavin C17H20N4O6 + 0.215792 L-Serine + 0.004338 Sulfate + 0.000223 5,6,7,8-Tetrahydrofolate + 0.000223 Thiamine diphosphate + 0.253687 L-Threonine + 0.056843 L-Tryptophan + 0.137896 L-Tyrosine + 0.1 Undecaprenyl-diphospho-N-acetylmuramoyl-(N-acetylglucosamine)-L-ala-D-glu-meso-2,6-diaminopimeloyl-D-ala-D-ala + 0.144104 UTP + 0.423162 L-Valine + 0.000341 Zinc -> 53.95 ADP + 53.95 H+ + 53.9457 Phosphate + 0.773903 Diphosphate  (cytosol)

5. Phosphoribosylaminoimidazole carboxylase
   5-amino-1-(5-phospho-D-ribosyl)imidazole + ATP + CO2 + H2O -> 5-Carboxyamino-1-(5-phospho-D-ribosyl)imidazole + ADP + 2 H+ + Phosphate  (cytosol)
   Genes: k141_12_492

6. Phosphoribosylaminoimidazole carboxymutase
   5-Carboxyamino-1-(5-phospho-D-ribosyl)imidazole -> 5-amino-1-(5-phospho-D-ribosyl)imidazole-4-carboxylate  (cytosol)
   Genes: k141_12_493

7. Alcohol dehydrogenase  forward rxn  ethanol   acetaldehyde
   Ethanol + Pyrroloquinoline-quinone -> Acetaldehyde + Reduced pyrroloquinoline-quinone  (periplasm)

8. Anthranilate synthase (NH3)
   Chorismate + Ammonia -> Anthranilate + H2O + Pyruvate  (cytosol)
   Genes: k141_12_80 and k141_21_141

9. Pyruvate acetaldehydetransferase (decarboxylating)
   2 H+ + Pyruvate + Thiamine diphosphate -> 2-(alpha-Hydroxyethyl)thiamine diphosphate + CO2  (cytosol)
   Genes: k141_15_56 and k141_15_57

10. 2-aceto-2-hydroxybutanoate synthase
   2-(alpha-Hydroxyethyl)thiamine diphosphate + 2-Oxobutanoate -> (S)-2-Aceto-2-hydroxybutanoate + H+ + Thiamine diphosphate  (cytosol)
   Genes: k141_15_56 and k141_15_57

11. PDC
   2-(alpha-Hydroxyethyl)thiamine diphosphate <-> Acetaldehyde + Thiamine diphosphate  (cytosol)

12. Acetolactate synthase
   2-(alpha-Hydroxyethyl)thiamine diphosphate + Pyruvate -> (S)-2-Acetolactate + H+ + Thiamine diphosphate  (cytosol)
   Genes: k141_15_56 and k141_15_57

13. L-asparaginase
   L-Asparagine + H2O -> L-Aspartate + H+ + Ammonia  (cytosol)
   Genes: k141_14_163

14. CTP synthase (NH3)
   ATP + Ammonia + UTP -> ADP + CTP + H+ + Phosphate  (cytosol)
   Genes: k141_12_260

15. Cysteine lyase (nadph)
   L-Cysteine + H+ + NADPH -> L-Alanine + Hydrogen sulfide + NADP+  (cytosol)
   Genes: k141_12_255
   MetaNetX MNXR97005

16. 1 4 dihydroxy 2 naphthoate octaprenyltransferase
   1,4-Dihydroxy-2-naphthoate + NAD+ + All-trans-Octaprenyl diphosphate -> 2-Demethylmenaquinone 8 + CO2 + NADH + Diphosphate  (cytosol)

17. Diaminohydroxyphosphoribosylaminopyrimidine deaminase
   2 5 Diamino 6 hydroxy 4 5 phosphoribosylamino pyrimidine + H2O -> 5-Amino-6-(5'-phosphoribosylamino)uracil + Ammonia  (cytosol)
   Genes: k141_15_263

18. FGFT
   N2-Formyl-N1-(5-phospho-D-ribosyl)glycinamide + 2 H+ + 5,6,7,8-Tetrahydrofolate -> N1-(5-Phospho-D-ribosyl)glycinamide + H2O + 5,10-Methenyltetrahydrofolate  (cytosol)
   Genes: k141_12_476

19. Flavodoxin reductase (NADPH), EC 1.19.1.1
   Flavodoxin (oxidized) - obsolete + H+ + NADPH -> Flavodoxin (reduced) - obsolete + NADP+  (cytosol)
   KEGG R11485; MetaNetX MNXR99598

20. Glutamine synthetase
   ATP + L-Glutamate + Ammonia -> ADP + L-Glutamine + Phosphate  (cytosol)
   Genes: k141_10_55

21. Glutamyl tRNA synthetase
   ATP + L-Glutamate + TRNA (Glu) -> AMP + L-Glutamyl-tRNA(Glu) + Diphosphate  (cytosol)
   Genes: k141_15_18

22. Glycine oxidase
   Glycine + H2O + O2 -> Glyoxylate + Hydrogen peroxide + H+ + Ammonia  (cytosol)
   Genes: k141_21_90

23. Glutaredoxin reductase, EC 1.8.4.2
   Glutaredoxin (oxidized) + 2 Reduced glutathione -> Glutaredoxin (reduced) + Oxidized glutathione  (cytosol)
   MetaNetX MNXR100431

24. Carboxylic acid dissociation
   H+ + Bicarbonate <-> Carbonic acid  (cytosol)
   Genes: none (spontaneous)
   MetaNetX MNXR138494

25. Histidinol dehydrogenase
   L-Histidinol + NAD+ -> 2 H+ + L-Histidinal + NADH  (cytosol)
   Genes: k141_14_112

26. Histidinal dehydrogenase
   H2O + L-Histidinal + NAD+ -> H+ + L-Histidine + NADH  (cytosol)
   Genes: k141_14_112

27. 2C-methyl-D-erythritol 2,4 cyclodiphosphate dehydratase (FRDX)
   2-C-methyl-D-erythritol 2,4-cyclodiphosphate + 2 Reduced ferredoxin + H+ -> 2 Oxidized ferredoxin + 1-hydroxy-2-methyl-2-(E)-butenyl 4-diphosphate + H2O  (cytosol)
   Genes: k141_14_148

28. Metb1 (rev)
   O Acetyl L homoserine + L-Cysteine <-> Acetate + L-Cystathionine + H+  (cytosol)
   Genes: k141_12_503

29. NADH peroxidase, EC 1.11.1.1
   Hydrogen peroxide + H+ + NADH -> 2 H2O + NAD+  (cytosol)
   Genes: k141_20_33 or (k141_20_32 and k141_20_33)
   Rhea 18509, 18510; KEGG R00090; MetaNetX MNXR101879

30. Phosphonate hydrogenase (periplasm)
   H2O + Phosphonate -> Hydrogen + Phosphate  (periplasm)
   Genes: k141_11_64
   Rhea 29451, 29452; MetaNetX MNXR103149

31. Prenyl transferase
   Farnesyl diphosphate + 4 Isopentenyl diphosphate -> All-trans-Heptaprenyl diphosphate + 4 Diphosphate  (cytosol)
   Genes: k141_19_4

32. Trehalose-6-phosphate glycosidase
   Phosphate + Alpha,alpha'-Trehalose 6-phosphate -> Beta D Glucose 1 phosphate + D-Glucose 6-phosphate  (cytosol)

33. L-threonine deaminase
   L-Threonine -> 2-Oxobutanoate + H+ + Ammonia  (cytosol)
   Genes: k141_9_11

34. Tryptophan synthase
   C'-(3-Indolyl)-glycerol 3-phosphate -> Glyceraldehyde 3-phosphate + Indole  (cytosol)
   Genes: k141_12_81 and k141_12_82

35. Tryptophan synthase
   Indole + L-Serine <-> H2O + L-Tryptophan  (cytosol)
   Genes: k141_12_81 and k141_12_82

36. Aromatic amino acid aminotransferase phenylalanine
   Indolepyruvate + L-Phenylalanine <-> Phenylpyruvate + L-Tryptophan  (cytosol)
   Genes: k141_15_85

37. Aromatic amino acid aminotransferase phenylalanine
   4-Methyl-2-oxopentanoate + L-Phenylalanine <-> L-Leucine + Phenylpyruvate  (cytosol)
   Genes: k141_15_85

38. Aromatic amino acid aminotransferase tryptophan
   4-Methyl-2-oxopentanoate + L-Tryptophan <-> Indolepyruvate + L-Leucine  (cytosol)
   Genes: k141_15_85

39. Aromatic amino acid aminotransferase tryptophan
   (S)-3-Methyl-2-oxopentanoate + L-Tryptophan <-> L-Isoleucine + Indolepyruvate  (cytosol)
   Genes: k141_15_85

40. Aromatic amino acid aminotransferase phenylalanine
   (S)-3-Methyl-2-oxopentanoate + L-Phenylalanine <-> L-Isoleucine + Phenylpyruvate  (cytosol)
   Genes: k141_15_85

41. Aromatic amino acid aminotransferase tyrosine
   (S)-3-Methyl-2-oxopentanoate + L-Tyrosine <-> 3-(4-Hydroxyphenyl)pyruvate + L-Isoleucine  (cytosol)
   Genes: k141_15_85

42. Aromatic amino acid aminotransferase tyrosine
   4-Methyl-2-oxopentanoate + L-Tyrosine <-> 3-(4-Hydroxyphenyl)pyruvate + L-Leucine  (cytosol)
   Genes: k141_15_85

43. Aromatic amino acid aminotransferase tyrosine
   Phenylpyruvate + L-Tyrosine <-> 3-(4-Hydroxyphenyl)pyruvate + L-Phenylalanine  (cytosol)
   Genes: k141_15_85

44. Aromatic amino acid aminotransferase tyrosine
   Indolepyruvate + L-Tyrosine <-> 3-(4-Hydroxyphenyl)pyruvate + L-Tryptophan  (cytosol)
   Genes: k141_15_85

45. L-phenylalanine oxidoreductase (decarboxylating)
   O2 + L-Phenylalanine -> CO2 + H2O + 2 Phenylacetamide  (cytosol)

46. Amidase
   H2O + 2 Phenylacetamide -> H+ + Ammonia + Phenylacetic acid  (cytosol)
   Genes: k141_18_108